ecModel_batch (SysBioChalmers/EnzymeConstrained_humanModels): Leukotriene metabolism (part 10 of 10)
Organism: Homo sapiens
2073 reactions and 202 genes.

reaction | equation | compartment | EC | gene rule | PMID
(reversible) (No16) | 2.2694e-06 prot_P24462 [extracellular] + pmet_HMR_1195_REV [endoplasmic reticulum] => 5-oxo-(6E)-12-epi-LTB4 [endoplasmic reticulum] + H+ [endoplasmic reticulum] + NADPH [endoplasmic reticulum] | several | - | CYP3A7 | -
(reversible) (No17) | 6.5669e-06 prot_P33261 [extracellular] + pmet_HMR_1195_REV [endoplasmic reticulum] => 5-oxo-(6E)-12-epi-LTB4 [endoplasmic reticulum] + H+ [endoplasmic reticulum] + NADPH [endoplasmic reticulum] | several | - | CYP2C19 | -
(reversible) (No18) | 2.2694e-06 prot_Q96SQ9 [extracellular] + pmet_HMR_1195_REV [endoplasmic reticulum] => 5-oxo-(6E)-12-epi-LTB4 [endoplasmic reticulum] + H+ [endoplasmic reticulum] + NADPH [endoplasmic reticulum] | several | - | CYP2S1 | -
(reversible) (No19) | 6.5669e-06 prot_Q9HBI6 [extracellular] + pmet_HMR_1195_REV [endoplasmic reticulum] => 5-oxo-(6E)-12-epi-LTB4 [endoplasmic reticulum] + H+ [endoplasmic reticulum] + NADPH [endoplasmic reticulum] | several | - | CYP4F11 | -
(reversible) (No20) | 2.2694e-06 prot_Q86W10 [extracellular] + pmet_HMR_1195_REV [endoplasmic reticulum] => 5-oxo-(6E)-12-epi-LTB4 [endoplasmic reticulum] + H+ [endoplasmic reticulum] + NADPH [endoplasmic reticulum] | several | - | CYP4Z1 | -
(reversible) (No21) | 2.2694e-06 prot_Q9HCS2 [extracellular] + pmet_HMR_1195_REV [endoplasmic reticulum] => 5-oxo-(6E)-12-epi-LTB4 [endoplasmic reticulum] + H+ [endoplasmic reticulum] + NADPH [endoplasmic reticulum] | several | - | CYP4F12 | -
(reversible) (No22) | 2.2694e-06 prot_Q8N118 [extracellular] + pmet_HMR_1195_REV [endoplasmic reticulum] => 5-oxo-(6E)-12-epi-LTB4 [endoplasmic reticulum] + H+ [endoplasmic reticulum] + NADPH [endoplasmic reticulum] | several | - | CYP4X1 | -
(reversible) (No23) | 2.2694e-06 prot_P98187 [extracellular] + pmet_HMR_1195_REV [endoplasmic reticulum] => 5-oxo-(6E)-12-epi-LTB4 [endoplasmic reticulum] + H+ [endoplasmic reticulum] + NADPH [endoplasmic reticulum] | several | - | CYP4F8 | -
(reversible) (No24) | 6.5669e-06 prot_P20813 [extracellular] + pmet_HMR_1195_REV [endoplasmic reticulum] => 5-oxo-(6E)-12-epi-LTB4 [endoplasmic reticulum] + H+ [endoplasmic reticulum] + NADPH [endoplasmic reticulum] | several | - | CYP2B6 | -
(reversible) (No25) | 2.2694e-06 prot_P24903 [extracellular] + pmet_HMR_1195_REV [endoplasmic reticulum] => 5-oxo-(6E)-12-epi-LTB4 [endoplasmic reticulum] + H+ [endoplasmic reticulum] + NADPH [endoplasmic reticulum] | several | - | CYP2F1 | -
(reversible) (No26) | 2.2694e-06 prot_Q16696 [extracellular] + pmet_HMR_1195_REV [endoplasmic reticulum] => 5-oxo-(6E)-12-epi-LTB4 [endoplasmic reticulum] + H+ [endoplasmic reticulum] + NADPH [endoplasmic reticulum] | several | - | CYP2A13 | -
(reversible) (No27) | 2.2694e-06 prot_P20853 [extracellular] + pmet_HMR_1195_REV [endoplasmic reticulum] => 5-oxo-(6E)-12-epi-LTB4 [endoplasmic reticulum] + H+ [endoplasmic reticulum] + NADPH [endoplasmic reticulum] | several | - | CYP2A7 | -
(reversible) (No28) | 6.5669e-06 prot_P11509 [extracellular] + pmet_HMR_1195_REV [endoplasmic reticulum] => 5-oxo-(6E)-12-epi-LTB4 [endoplasmic reticulum] + H+ [endoplasmic reticulum] + NADPH [endoplasmic reticulum] | several | - | CYP2A6 | -
(reversible) (arm) | 6,7-dihydro-5-oxo-12-epi-LTB4 + ATP + CoA => pmet_HMR_1202_REV | endoplasmic reticulum | - | ACSL4 or ACSBG1 or ACSL3 or ACSBG2 or SLC27A2 or ACSL1 or ACSL6 or ACSL5 or MEIKIN | -
(reversible) (No1) | 0.0095785 prot_O60488 [extracellular] + pmet_HMR_1202_REV [endoplasmic reticulum] => 5-oxo-12(S)-hydroxy-eicosa-(8E,10E,14Z)-trienoyl-CoA [endoplasmic reticulum] + AMP [endoplasmic reticulum] + PPi [endoplasmic reticulum] | several | - | ACSL4 | -
(arm) | 5-oxo-12(S)-hydroxy-eicosa-(8E,10E,14Z)-trienoyl-CoA + AMP + PPi => pmet_HMR_1202 | endoplasmic reticulum | - | ACSL4 or ACSBG1 or ACSL3 or ACSBG2 or SLC27A2 or ACSL1 or ACSL6 or ACSL5 or MEIKIN | -
(No1) | 0.00023148 prot_O60488 [extracellular] + pmet_HMR_1202 [endoplasmic reticulum] => 6,7-dihydro-5-oxo-12-epi-LTB4 [endoplasmic reticulum] + ATP [endoplasmic reticulum] + CoA [endoplasmic reticulum] | several | - | ACSL4 | -
(No2) | 0.00023148 prot_Q96GR2 [extracellular] + pmet_HMR_1202 [endoplasmic reticulum] => 6,7-dihydro-5-oxo-12-epi-LTB4 [endoplasmic reticulum] + ATP [endoplasmic reticulum] + CoA [endoplasmic reticulum] | several | - | ACSBG1 | -
(No3) | 0.00023148 prot_O95573 [extracellular] + pmet_HMR_1202 [endoplasmic reticulum] => 6,7-dihydro-5-oxo-12-epi-LTB4 [endoplasmic reticulum] + ATP [endoplasmic reticulum] + CoA [endoplasmic reticulum] | several | - | ACSL3 | -
(No4) | 0.00023148 prot_Q5FVE4 [extracellular] + pmet_HMR_1202 [endoplasmic reticulum] => 6,7-dihydro-5-oxo-12-epi-LTB4 [endoplasmic reticulum] + ATP [endoplasmic reticulum] + CoA [endoplasmic reticulum] | several | - | ACSBG2 | -
(No5) | 0.00023148 prot_O14975 [extracellular] + pmet_HMR_1202 [endoplasmic reticulum] => 6,7-dihydro-5-oxo-12-epi-LTB4 [endoplasmic reticulum] + ATP [endoplasmic reticulum] + CoA [endoplasmic reticulum] | several | - | SLC27A2 | -
(No6) | 0.00023148 prot_P33121 [extracellular] + pmet_HMR_1202 [endoplasmic reticulum] => 6,7-dihydro-5-oxo-12-epi-LTB4 [endoplasmic reticulum] + ATP [endoplasmic reticulum] + CoA [endoplasmic reticulum] | several | - | ACSL1 | -
(No7) | 0.00023148 prot_Q9UKU0 [extracellular] + pmet_HMR_1202 [endoplasmic reticulum] => 6,7-dihydro-5-oxo-12-epi-LTB4 [endoplasmic reticulum] + ATP [endoplasmic reticulum] + CoA [endoplasmic reticulum] | several | - | ACSL6 | -
(No8) | 0.00023148 prot_Q9ULC5 [extracellular] + pmet_HMR_1202 [endoplasmic reticulum] => 6,7-dihydro-5-oxo-12-epi-LTB4 [endoplasmic reticulum] + ATP [endoplasmic reticulum] + CoA [endoplasmic reticulum] | several | - | ACSL5 | -
(No9) | 0.00023148 prot_A0A087WXM9 [extracellular] + pmet_HMR_1202 [endoplasmic reticulum] => 6,7-dihydro-5-oxo-12-epi-LTB4 [endoplasmic reticulum] + ATP [endoplasmic reticulum] + CoA [endoplasmic reticulum] | several | - | MEIKIN | -
(reversible) (No2) | 0.0095785 prot_Q96GR2 [extracellular] + pmet_HMR_1202_REV [endoplasmic reticulum] => 5-oxo-12(S)-hydroxy-eicosa-(8E,10E,14Z)-trienoyl-CoA [endoplasmic reticulum] + AMP [endoplasmic reticulum] + PPi [endoplasmic reticulum] | several | - | ACSBG1 | -
(reversible) (No3) | 0.0095785 prot_O95573 [extracellular] + pmet_HMR_1202_REV [endoplasmic reticulum] => 5-oxo-12(S)-hydroxy-eicosa-(8E,10E,14Z)-trienoyl-CoA [endoplasmic reticulum] + AMP [endoplasmic reticulum] + PPi [endoplasmic reticulum] | several | - | ACSL3 | -
(reversible) (No4) | 0.0095785 prot_Q5FVE4 [extracellular] + pmet_HMR_1202_REV [endoplasmic reticulum] => 5-oxo-12(S)-hydroxy-eicosa-(8E,10E,14Z)-trienoyl-CoA [endoplasmic reticulum] + AMP [endoplasmic reticulum] + PPi [endoplasmic reticulum] | several | - | ACSBG2 | -
(reversible) (No5) | 0.0095785 prot_O14975 [extracellular] + pmet_HMR_1202_REV [endoplasmic reticulum] => 5-oxo-12(S)-hydroxy-eicosa-(8E,10E,14Z)-trienoyl-CoA [endoplasmic reticulum] + AMP [endoplasmic reticulum] + PPi [endoplasmic reticulum] | several | - | SLC27A2 | -
(reversible) (No6) | 0.0095785 prot_P33121 [extracellular] + pmet_HMR_1202_REV [endoplasmic reticulum] => 5-oxo-12(S)-hydroxy-eicosa-(8E,10E,14Z)-trienoyl-CoA [endoplasmic reticulum] + AMP [endoplasmic reticulum] + PPi [endoplasmic reticulum] | several | - | ACSL1 | -
(reversible) (No7) | 0.0095785 prot_Q9UKU0 [extracellular] + pmet_HMR_1202_REV [endoplasmic reticulum] => 5-oxo-12(S)-hydroxy-eicosa-(8E,10E,14Z)-trienoyl-CoA [endoplasmic reticulum] + AMP [endoplasmic reticulum] + PPi [endoplasmic reticulum] | several | - | ACSL6 | -
(reversible) (No8) | 0.0095785 prot_Q9ULC5 [extracellular] + pmet_HMR_1202_REV [endoplasmic reticulum] => 5-oxo-12(S)-hydroxy-eicosa-(8E,10E,14Z)-trienoyl-CoA [endoplasmic reticulum] + AMP [endoplasmic reticulum] + PPi [endoplasmic reticulum] | several | - | ACSL5 | -
(reversible) (No9) | 0.0095785 prot_A0A087WXM9 [extracellular] + pmet_HMR_1202_REV [endoplasmic reticulum] => 5-oxo-12(S)-hydroxy-eicosa-(8E,10E,14Z)-trienoyl-CoA [endoplasmic reticulum] + AMP [endoplasmic reticulum] + PPi [endoplasmic reticulum] | several | - | MEIKIN | -
(No2) | 2.1786e-05 prot_P10635 [extracellular] + pmet_HMR_1195 [endoplasmic reticulum] => 6,7-dihydro-5-oxo-12-epi-LTB4 [endoplasmic reticulum] + NADP+ [endoplasmic reticulum] | several | - | CYP2D6 | -
(No3) | 2.1786e-05 prot_P20815 [extracellular] + pmet_HMR_1195 [endoplasmic reticulum] => 6,7-dihydro-5-oxo-12-epi-LTB4 [endoplasmic reticulum] + NADP+ [endoplasmic reticulum] | several | - | CYP3A5 | -
(No4) | 2.1786e-05 prot_P33260 [extracellular] + pmet_HMR_1195 [endoplasmic reticulum] => 6,7-dihydro-5-oxo-12-epi-LTB4 [endoplasmic reticulum] + NADP+ [endoplasmic reticulum] | several | - | CYP2C18 | -
(No5) | 1.177e-05 prot_P05181 [extracellular] + pmet_HMR_1195 [endoplasmic reticulum] => 6,7-dihydro-5-oxo-12-epi-LTB4 [endoplasmic reticulum] + NADP+ [endoplasmic reticulum] | several | - | CYP2E1 | -
(No6) | 2.1786e-05 prot_P51589 [extracellular] + pmet_HMR_1195 [endoplasmic reticulum] => 6,7-dihydro-5-oxo-12-epi-LTB4 [endoplasmic reticulum] + NADP+ [endoplasmic reticulum] | several | - | CYP2J2 | -
(No7) | 5.3163e-06 prot_P11511 [extracellular] + pmet_HMR_1195 [endoplasmic reticulum] => 6,7-dihydro-5-oxo-12-epi-LTB4 [endoplasmic reticulum] + NADP+ [endoplasmic reticulum] | several | - | CYP19A1 | -
(No8) | 2.1786e-05 prot_Q16678 [extracellular] + pmet_HMR_1195 [endoplasmic reticulum] => 6,7-dihydro-5-oxo-12-epi-LTB4 [endoplasmic reticulum] + NADP+ [endoplasmic reticulum] | several | - | CYP1B1 | -
(No9) | 1.177e-05 prot_P11712 [extracellular] + pmet_HMR_1195 [endoplasmic reticulum] => 6,7-dihydro-5-oxo-12-epi-LTB4 [endoplasmic reticulum] + NADP+ [endoplasmic reticulum] | several | - | CYP2C9 | -
(No10) | 2.1786e-05 prot_P10632 [extracellular] + pmet_HMR_1195 [endoplasmic reticulum] => 6,7-dihydro-5-oxo-12-epi-LTB4 [endoplasmic reticulum] + NADP+ [endoplasmic reticulum] | several | - | CYP2C8 | -
(No11) | 2.1786e-05 prot_P04798 [extracellular] + pmet_HMR_1195 [endoplasmic reticulum] => 6,7-dihydro-5-oxo-12-epi-LTB4 [endoplasmic reticulum] + NADP+ [endoplasmic reticulum] | several | - | CYP1A1 | -
(No12) | 2.1786e-05 prot_P05177 [extracellular] + pmet_HMR_1195 [endoplasmic reticulum] => 6,7-dihydro-5-oxo-12-epi-LTB4 [endoplasmic reticulum] + NADP+ [endoplasmic reticulum] | several | - | CYP1A2 | -
(No13) | 2.1786e-05 prot_P13584 [extracellular] + pmet_HMR_1195 [endoplasmic reticulum] => 6,7-dihydro-5-oxo-12-epi-LTB4 [endoplasmic reticulum] + NADP+ [endoplasmic reticulum] | several | - | CYP4B1 | -
(No14) | 2.1786e-05 prot_Q7Z449 [extracellular] + pmet_HMR_1195 [endoplasmic reticulum] => 6,7-dihydro-5-oxo-12-epi-LTB4 [endoplasmic reticulum] + NADP+ [endoplasmic reticulum] | several | - | CYP2U1 | -
(No15) | 2.1786e-05 prot_P08684 [extracellular] + pmet_HMR_1195 [endoplasmic reticulum] => 6,7-dihydro-5-oxo-12-epi-LTB4 [endoplasmic reticulum] + NADP+ [endoplasmic reticulum] | several | - | CYP3A4 | -
(No16) | 2.1786e-05 prot_P24462 [extracellular] + pmet_HMR_1195 [endoplasmic reticulum] => 6,7-dihydro-5-oxo-12-epi-LTB4 [endoplasmic reticulum] + NADP+ [endoplasmic reticulum] | several | - | CYP3A7 | -
(No17) | 1.177e-05 prot_P33261 [extracellular] + pmet_HMR_1195 [endoplasmic reticulum] => 6,7-dihydro-5-oxo-12-epi-LTB4 [endoplasmic reticulum] + NADP+ [endoplasmic reticulum] | several | - | CYP2C19 | -
(No18) | 2.1786e-05 prot_Q96SQ9 [extracellular] + pmet_HMR_1195 [endoplasmic reticulum] => 6,7-dihydro-5-oxo-12-epi-LTB4 [endoplasmic reticulum] + NADP+ [endoplasmic reticulum] | several | - | CYP2S1 | -
(No19) | 0.0006065 prot_Q9HBI6 [extracellular] + pmet_HMR_1195 [endoplasmic reticulum] => 6,7-dihydro-5-oxo-12-epi-LTB4 [endoplasmic reticulum] + NADP+ [endoplasmic reticulum] | several | - | CYP4F11 | -
(No20) | 2.1786e-05 prot_Q86W10 [extracellular] + pmet_HMR_1195 [endoplasmic reticulum] => 6,7-dihydro-5-oxo-12-epi-LTB4 [endoplasmic reticulum] + NADP+ [endoplasmic reticulum] | several | - | CYP4Z1 | -
(No21) | 2.1786e-05 prot_Q9HCS2 [extracellular] + pmet_HMR_1195 [endoplasmic reticulum] => 6,7-dihydro-5-oxo-12-epi-LTB4 [endoplasmic reticulum] + NADP+ [endoplasmic reticulum] | several | - | CYP4F12 | -
(No22) | 2.1786e-05 prot_Q8N118 [extracellular] + pmet_HMR_1195 [endoplasmic reticulum] => 6,7-dihydro-5-oxo-12-epi-LTB4 [endoplasmic reticulum] + NADP+ [endoplasmic reticulum] | several | - | CYP4X1 | -
(No23) | 2.1786e-05 prot_P98187 [extracellular] + pmet_HMR_1195 [endoplasmic reticulum] => 6,7-dihydro-5-oxo-12-epi-LTB4 [endoplasmic reticulum] + NADP+ [endoplasmic reticulum] | several | - | CYP4F8 | -
(No24) | 1.177e-05 prot_P20813 [extracellular] + pmet_HMR_1195 [endoplasmic reticulum] => 6,7-dihydro-5-oxo-12-epi-LTB4 [endoplasmic reticulum] + NADP+ [endoplasmic reticulum] | several | - | CYP2B6 | -
(No25) | 2.1786e-05 prot_P24903 [extracellular] + pmet_HMR_1195 [endoplasmic reticulum] => 6,7-dihydro-5-oxo-12-epi-LTB4 [endoplasmic reticulum] + NADP+ [endoplasmic reticulum] | several | - | CYP2F1 | -
(No26) | 2.1786e-05 prot_Q16696 [extracellular] + pmet_HMR_1195 [endoplasmic reticulum] => 6,7-dihydro-5-oxo-12-epi-LTB4 [endoplasmic reticulum] + NADP+ [endoplasmic reticulum] | several | - | CYP2A13 | -
(No27) | 2.1786e-05 prot_P20853 [extracellular] + pmet_HMR_1195 [endoplasmic reticulum] => 6,7-dihydro-5-oxo-12-epi-LTB4 [endoplasmic reticulum] + NADP+ [endoplasmic reticulum] | several | - | CYP2A7 | -
(No28) | 1.177e-05 prot_P11509 [extracellular] + pmet_HMR_1195 [endoplasmic reticulum] => 6,7-dihydro-5-oxo-12-epi-LTB4 [endoplasmic reticulum] + NADP+ [endoplasmic reticulum] | several | - | CYP2A6 | -
(arm) | 10,11-dihydro-LTB4 + H+ + NADPH + O2 => pmet_HMR_1235 | endoplasmic reticulum | - | CYP4F11 or CYP4F22 or CYP4F2 or CYP4F8 or CYP4F3 | -
(No1) | 0.0006065 prot_Q9HBI6 [extracellular] + pmet_HMR_1235 [endoplasmic reticulum] => 20-OH-10,11-dihydro-LTB4 [endoplasmic reticulum] + H2O [endoplasmic reticulum] + NADP+ [endoplasmic reticulum] | several | - | CYP4F11 | -
(arm) | 20-OH-10,11-dihydro-LTB4 + H+ + NADPH + O2 => pmet_HMR_1237 | endoplasmic reticulum | - | CYP4F11 or CYP4F22 or CYP4F2 or CYP4F8 or CYP4F3 | -
(No1) | 0.0006065 prot_Q9HBI6 [extracellular] + pmet_HMR_1237 [endoplasmic reticulum] => 10,11-dihydro-20-dihydroxy-LTB4 [endoplasmic reticulum] + H2O [endoplasmic reticulum] + NADP+ [endoplasmic reticulum] | several | - | CYP4F11 | -
(arm) | 10,11-dihydro-20-dihydroxy-LTB4 + H+ + NADPH + O2 => pmet_HMR_1239 | endoplasmic reticulum | - | CYP4F11 or CYP4F22 or CYP4F2 or CYP4F8 or CYP4F3 | -
(No1) | 0.0006065 prot_Q9HBI6 [extracellular] + pmet_HMR_1239 [endoplasmic reticulum] => 10,11-dihydro-20-trihydroxy-LTB4 [endoplasmic reticulum] + H2O [endoplasmic reticulum] + NADP+ [endoplasmic reticulum] | several | - | CYP4F11 | -
(No2) | 0.00010808 prot_Q6NT55 [extracellular] + pmet_HMR_1239 [endoplasmic reticulum] => 10,11-dihydro-20-trihydroxy-LTB4 [endoplasmic reticulum] + H2O [endoplasmic reticulum] + NADP+ [endoplasmic reticulum] | several | - | CYP4F22 | -
(No3) | 0.0006065 prot_P78329 [extracellular] + pmet_HMR_1239 [endoplasmic reticulum] => 10,11-dihydro-20-trihydroxy-LTB4 [endoplasmic reticulum] + H2O [endoplasmic reticulum] + NADP+ [endoplasmic reticulum] | several | - | CYP4F2 | -
(No4) | 2.1786e-05 prot_P98187 [extracellular] + pmet_HMR_1239 [endoplasmic reticulum] => 10,11-dihydro-20-trihydroxy-LTB4 [endoplasmic reticulum] + H2O [endoplasmic reticulum] + NADP+ [endoplasmic reticulum] | several | - | CYP4F8 | -
(No5) | 9.1075e-06 prot_Q08477 [extracellular] + pmet_HMR_1239 [endoplasmic reticulum] => 10,11-dihydro-20-trihydroxy-LTB4 [endoplasmic reticulum] + H2O [endoplasmic reticulum] + NADP+ [endoplasmic reticulum] | several | - | CYP4F3 | -
(No2) | 0.00010808 prot_Q6NT55 [extracellular] + pmet_HMR_1237 [endoplasmic reticulum] => 10,11-dihydro-20-dihydroxy-LTB4 [endoplasmic reticulum] + H2O [endoplasmic reticulum] + NADP+ [endoplasmic reticulum] | several | - | CYP4F22 | -
(No3) | 0.0006065 prot_P78329 [extracellular] + pmet_HMR_1237 [endoplasmic reticulum] => 10,11-dihydro-20-dihydroxy-LTB4 [endoplasmic reticulum] + H2O [endoplasmic reticulum] + NADP+ [endoplasmic reticulum] | several | - | CYP4F2 | -
(No4) | 2.1786e-05 prot_P98187 [extracellular] + pmet_HMR_1237 [endoplasmic reticulum] => 10,11-dihydro-20-dihydroxy-LTB4 [endoplasmic reticulum] + H2O [endoplasmic reticulum] + NADP+ [endoplasmic reticulum] | several | - | CYP4F8 | -
(No5) | 9.1075e-06 prot_Q08477 [extracellular] + pmet_HMR_1237 [endoplasmic reticulum] => 10,11-dihydro-20-dihydroxy-LTB4 [endoplasmic reticulum] + H2O [endoplasmic reticulum] + NADP+ [endoplasmic reticulum] | several | - | CYP4F3 | -
(No2) | 0.00010808 prot_Q6NT55 [extracellular] + pmet_HMR_1235 [endoplasmic reticulum] => 20-OH-10,11-dihydro-LTB4 [endoplasmic reticulum] + H2O [endoplasmic reticulum] + NADP+ [endoplasmic reticulum] | several | - | CYP4F22 | -
(No3) | 0.0006065 prot_P78329 [extracellular] + pmet_HMR_1235 [endoplasmic reticulum] => 20-OH-10,11-dihydro-LTB4 [endoplasmic reticulum] + H2O [endoplasmic reticulum] + NADP+ [endoplasmic reticulum] | several | - | CYP4F2 | -
(No4) | 2.1786e-05 prot_P98187 [extracellular] + pmet_HMR_1235 [endoplasmic reticulum] => 20-OH-10,11-dihydro-LTB4 [endoplasmic reticulum] + H2O [endoplasmic reticulum] + NADP+ [endoplasmic reticulum] | several | - | CYP4F8 | -
(No5) | 9.1075e-06 prot_Q08477 [extracellular] + pmet_HMR_1235 [endoplasmic reticulum] => 20-OH-10,11-dihydro-LTB4 [endoplasmic reticulum] + H2O [endoplasmic reticulum] + NADP+ [endoplasmic reticulum] | several | - | CYP4F3 | -
(arm) | 20-COOH-LTB4 + ATP + CoA => pmet_HMR_1251 | peroxisome | - | ACSL4 or ACSBG1 or ACSL3 or ACSBG2 or SLC27A2 or ACSL1 or ACSL6 or ACSL5 or MEIKIN | -
(No1) | 0.0095785 prot_O60488 [extracellular] + pmet_HMR_1251 [peroxisome] => 20-CoA-20-oxo-LTB4 [peroxisome] + AMP [peroxisome] + PPi [peroxisome] | several | - | ACSL4 | -
(arm) | 20-CoA-20-oxo-LTB4 + O2 => pmet_HMR_1254 | peroxisome | - | ACOX3 or ACOX1 | -
(No1) | 12.8601 prot_O15254 [extracellular] + pmet_HMR_1254 [peroxisome] => (18E)-20-oxo-20-CoA-LTB4 [peroxisome] + H2O2 [peroxisome] | several | - | ACOX3 | -
(arm) | (18E)-20-oxo-20-CoA-LTB4 + H2O => pmet_HMR_1256 | peroxisome | - | HADHA or EHHADH or ECI1 or ECI2 | -
(No1) | 2.3837e-06 prot_P40939 [extracellular] + pmet_HMR_1256 [peroxisome] => 20-CoA-20-oxo-18r-hydroxy-LTB4 [peroxisome] | several | - | HADHA | -
(arm) | 20-CoA-20-oxo-18r-hydroxy-LTB4 + NAD+ => pmet_HMR_1258 | peroxisome | - | ACAA1 or EHHADH or HSD17B4 | -
(No1) | 1.8769e-05 prot_P09110 [extracellular] + pmet_HMR_1258 [peroxisome] => 18,20-dioxo-20-CoA-LTB4 [peroxisome] + H+ [peroxisome] + NADH [peroxisome] | several | - | ACAA1 | -
(arm) | 18,20-dioxo-20-CoA-LTB4 + CoA => pmet_HMR_1260 | peroxisome | - | ACAA1 or MYO5B | -
(No1) | 1.8769e-05 prot_P09110 [extracellular] + pmet_HMR_1260 [peroxisome] => 18-CoA-18-oxo-dinor-LTB4 [peroxisome] + acetyl-CoA [peroxisome] | several | - | ACAA1 | -
(arm) | 18-CoA-18-oxo-dinor-LTB4 + H2O => pmet_HMR_1262 | peroxisome | - | ACOT7 or ACOT2 or BAAT or ACOT4 or ACOT1 or ACOT6 | -
(No1) | 8.4175e-07 prot_O00154 [extracellular] + pmet_HMR_1262 [peroxisome] => CoA [peroxisome] + H+ [peroxisome] + omega-carboxy-trinor-LTB4 [peroxisome] | several | - | ACOT7 | -
(No2) | 8.4175e-07 prot_P49753 [extracellular] + pmet_HMR_1262 [peroxisome] => CoA [peroxisome] + H+ [peroxisome] + omega-carboxy-trinor-LTB4 [peroxisome] | several | - | ACOT2 | -
(No3) | 8.4175e-07 prot_Q14032 [extracellular] + pmet_HMR_1262 [peroxisome] => CoA [peroxisome] + H+ [peroxisome] + omega-carboxy-trinor-LTB4 [peroxisome] | several | - | BAAT | -
(No4) | 8.4175e-07 prot_Q8N9L9 [extracellular] + pmet_HMR_1262 [peroxisome] => CoA [peroxisome] + H+ [peroxisome] + omega-carboxy-trinor-LTB4 [peroxisome] | several | - | ACOT4 | -
(No5) | 8.4175e-07 prot_Q86TX2 [extracellular] + pmet_HMR_1262 [peroxisome] => CoA [peroxisome] + H+ [peroxisome] + omega-carboxy-trinor-LTB4 [peroxisome] | several | - | ACOT1 | -
(No6) | 1.5964e-07 prot_Q3I5F7 [extracellular] + pmet_HMR_1262 [peroxisome] => CoA [peroxisome] + H+ [peroxisome] + omega-carboxy-trinor-LTB4 [peroxisome] | several | - | ACOT6 | -
(No2) | 1.8769e-05 prot_Q9ULV0 [extracellular] + pmet_HMR_1260 [peroxisome] => 18-CoA-18-oxo-dinor-LTB4 [peroxisome] + acetyl-CoA [peroxisome] | several | - | MYO5B | -
(No2) | 1.5288e-07 prot_Q08426 [extracellular] + pmet_HMR_1258 [peroxisome] => 18,20-dioxo-20-CoA-LTB4 [peroxisome] + H+ [peroxisome] + NADH [peroxisome] | several | - | EHHADH | -
(No3) | 1.4172e-06 prot_P51659 [extracellular] + pmet_HMR_1258 [peroxisome] => 18,20-dioxo-20-CoA-LTB4 [peroxisome] + H+ [peroxisome] + NADH [peroxisome] | several | - | HSD17B4 | -
(No2) | 1.5288e-07 prot_Q08426 [extracellular] + pmet_HMR_1256 [peroxisome] => 20-CoA-20-oxo-18r-hydroxy-LTB4 [peroxisome] | several | - | EHHADH | -
(No3) | 1.0175e-05 prot_P42126 [extracellular] + pmet_HMR_1256 [peroxisome] => 20-CoA-20-oxo-18r-hydroxy-LTB4 [peroxisome] | several | - | ECI1 | -
(No4) | 1.0175e-05 prot_O75521 [extracellular] + pmet_HMR_1256 [peroxisome] => 20-CoA-20-oxo-18r-hydroxy-LTB4 [peroxisome] | several | - | ECI2 | -
(No2) | 12.8601 prot_Q15067 [extracellular] + pmet_HMR_1254 [peroxisome] => (18E)-20-oxo-20-CoA-LTB4 [peroxisome] + H2O2 [peroxisome] | several | - | ACOX1 | -
(reversible) (arm) | 20-CoA-20-oxo-LTB4 + AMP + PPi => pmet_HMR_1251_REV | peroxisome | - | ACSL4 or ACSBG1 or ACSL3 or ACSBG2 or SLC27A2 or ACSL1 or ACSL6 or ACSL5 or MEIKIN | -
(reversible) (No1) | 0.00023148 prot_O60488 [extracellular] + pmet_HMR_1251_REV [peroxisome] => 20-COOH-LTB4 [peroxisome] + ATP [peroxisome] + CoA [peroxisome] | several | - | ACSL4 | -
(reversible) (No2) | 0.00023148 prot_Q96GR2 [extracellular] + pmet_HMR_1251_REV [peroxisome] => 20-COOH-LTB4 [peroxisome] + ATP [peroxisome] + CoA [peroxisome] | several | - | ACSBG1 | -
(reversible) (No3) | 0.00023148 prot_O95573 [extracellular] + pmet_HMR_1251_REV [peroxisome] => 20-COOH-LTB4 [peroxisome] + ATP [peroxisome] + CoA [peroxisome] | several | - | ACSL3 | -
(reversible) (No4) | 0.00023148 prot_Q5FVE4 [extracellular] + pmet_HMR_1251_REV [peroxisome] => 20-COOH-LTB4 [peroxisome] + ATP [peroxisome] + CoA [peroxisome] | several | - | ACSBG2 | -
(reversible) (No5) | 0.00023148 prot_O14975 [extracellular] + pmet_HMR_1251_REV [peroxisome] => 20-COOH-LTB4 [peroxisome] + ATP [peroxisome] + CoA [peroxisome] | several | - | SLC27A2 | -
(reversible) (No6) | 0.00023148 prot_P33121 [extracellular] + pmet_HMR_1251_REV [peroxisome] => 20-COOH-LTB4 [peroxisome] + ATP [peroxisome] + CoA [peroxisome] | several | - | ACSL1 | -
(reversible) (No7) | 0.00023148 prot_Q9UKU0 [extracellular] + pmet_HMR_1251_REV [peroxisome] => 20-COOH-LTB4 [peroxisome] + ATP [peroxisome] + CoA [peroxisome] | several | - | ACSL6 | -
(reversible) (No8) | 0.00023148 prot_Q9ULC5 [extracellular] + pmet_HMR_1251_REV [peroxisome] => 20-COOH-LTB4 [peroxisome] + ATP [peroxisome] + CoA [peroxisome] | several | - | ACSL5 | -
(reversible) (No9) | 0.00023148 prot_A0A087WXM9 [extracellular] + pmet_HMR_1251_REV [peroxisome] => 20-COOH-LTB4 [peroxisome] + ATP [peroxisome] + CoA [peroxisome] | several | - | MEIKIN | -
(No2) | 0.0095785 prot_Q96GR2 [extracellular] + pmet_HMR_1251 [peroxisome] => 20-CoA-20-oxo-LTB4 [peroxisome] + AMP [peroxisome] + PPi [peroxisome] | several | - | ACSBG1 | -
(No3) | 0.0095785 prot_O95573 [extracellular] + pmet_HMR_1251 [peroxisome] => 20-CoA-20-oxo-LTB4 [peroxisome] + AMP [peroxisome] + PPi [peroxisome] | several | - | ACSL3 | -
(No4) | 0.0095785 prot_Q5FVE4 [extracellular] + pmet_HMR_1251 [peroxisome] => 20-CoA-20-oxo-LTB4 [peroxisome] + AMP [peroxisome] + PPi [peroxisome] | several | - | ACSBG2 | -
(No5) | 0.0095785 prot_O14975 [extracellular] + pmet_HMR_1251 [peroxisome] => 20-CoA-20-oxo-LTB4 [peroxisome] + AMP [peroxisome] + PPi [peroxisome] | several | - | SLC27A2 | -
(No6) | 0.0095785 prot_P33121 [extracellular] + pmet_HMR_1251 [peroxisome] => 20-CoA-20-oxo-LTB4 [peroxisome] + AMP [peroxisome] + PPi [peroxisome] | several | - | ACSL1 | -
(No7) | 0.0095785 prot_Q9UKU0 [extracellular] + pmet_HMR_1251 [peroxisome] => 20-CoA-20-oxo-LTB4 [peroxisome] + AMP [peroxisome] + PPi [peroxisome] | several | - | ACSL6 | -
(No8) | 0.0095785 prot_Q9ULC5 [extracellular] + pmet_HMR_1251 [peroxisome] => 20-CoA-20-oxo-LTB4 [peroxisome] + AMP [peroxisome] + PPi [peroxisome] | several | - | ACSL5 | -
(No9) | 0.0095785 prot_A0A087WXM9 [extracellular] + pmet_HMR_1251 [peroxisome] => 20-CoA-20-oxo-LTB4 [peroxisome] + AMP [peroxisome] + PPi [peroxisome] | several | - | MEIKIN | -
(arm) | 10,11-dihydro-LTB4-CoA + AMP + PPi => pmet_HMR_1265 | endoplasmic reticulum | - | ACSL4 or ACSBG1 or ACSL3 or ACSBG2 or SLC27A2 or ACSL1 or ACSL6 or ACSL5 or MEIKIN | -
(No1) | 0.00023148 prot_O60488 [extracellular] + pmet_HMR_1265 [endoplasmic reticulum] => 10,11-dihydro-LTB4 [endoplasmic reticulum] + ATP [endoplasmic reticulum] + CoA [endoplasmic reticulum] | several | - | ACSL4 | -
(reversible) (arm) | 10,11-dihydro-LTB4 + ATP + CoA => pmet_HMR_1265_REV | endoplasmic reticulum | - | ACSL4 or ACSBG1 or ACSL3 or ACSBG2 or SLC27A2 or ACSL1 or ACSL6 or ACSL5 or MEIKIN | -
(reversible) (No1) | 0.0095785 prot_O60488 [extracellular] + pmet_HMR_1265_REV [endoplasmic reticulum] => 10,11-dihydro-LTB4-CoA [endoplasmic reticulum] + AMP [endoplasmic reticulum] + PPi [endoplasmic reticulum] | several | - | ACSL4 | -
(reversible) (No2) | 0.0095785 prot_Q96GR2 [extracellular] + pmet_HMR_1265_REV [endoplasmic reticulum] => 10,11-dihydro-LTB4-CoA [endoplasmic reticulum] + AMP [endoplasmic reticulum] + PPi [endoplasmic reticulum] | several | - | ACSBG1 | -
(reversible) (No3) | 0.0095785 prot_O95573 [extracellular] + pmet_HMR_1265_REV [endoplasmic reticulum] => 10,11-dihydro-LTB4-CoA [endoplasmic reticulum] + AMP [endoplasmic reticulum] + PPi [endoplasmic reticulum] | several | - | ACSL3 | -
(reversible) (No4) | 0.0095785 prot_Q5FVE4 [extracellular] + pmet_HMR_1265_REV [endoplasmic reticulum] => 10,11-dihydro-LTB4-CoA [endoplasmic reticulum] + AMP [endoplasmic reticulum] + PPi [endoplasmic reticulum] | several | - | ACSBG2 | -
(reversible) (No5) | 0.0095785 prot_O14975 [extracellular] + pmet_HMR_1265_REV [endoplasmic reticulum] => 10,11-dihydro-LTB4-CoA [endoplasmic reticulum] + AMP [endoplasmic reticulum] + PPi [endoplasmic reticulum] | several | - | SLC27A2 | -
(reversible) (No6) | 0.0095785 prot_P33121 [extracellular] + pmet_HMR_1265_REV [endoplasmic reticulum] => 10,11-dihydro-LTB4-CoA [endoplasmic reticulum] + AMP [endoplasmic reticulum] + PPi [endoplasmic reticulum] | several | - | ACSL1 | -
(reversible) (No7) | 0.0095785 prot_Q9UKU0 [extracellular] + pmet_HMR_1265_REV [endoplasmic reticulum] => 10,11-dihydro-LTB4-CoA [endoplasmic reticulum] + AMP [endoplasmic reticulum] + PPi [endoplasmic reticulum] | several | - | ACSL6 | -
(reversible) (No8) | 0.0095785 prot_Q9ULC5 [extracellular] + pmet_HMR_1265_REV [endoplasmic reticulum] => 10,11-dihydro-LTB4-CoA [endoplasmic reticulum] + AMP [endoplasmic reticulum] + PPi [endoplasmic reticulum] | several | - | ACSL5 | -
(reversible) (No9) | 0.0095785 prot_A0A087WXM9 [extracellular] + pmet_HMR_1265_REV [endoplasmic reticulum] => 10,11-dihydro-LTB4-CoA [endoplasmic reticulum] + AMP [endoplasmic reticulum] + PPi [endoplasmic reticulum] | several | - | MEIKIN | -
(No2) | 0.00023148 prot_Q96GR2 [extracellular] + pmet_HMR_1265 [endoplasmic reticulum] => 10,11-dihydro-LTB4 [endoplasmic reticulum] + ATP [endoplasmic reticulum] + CoA [endoplasmic reticulum] | several | - | ACSBG1 | -
(No3) | 0.00023148 prot_O95573 [extracellular] + pmet_HMR_1265 [endoplasmic reticulum] => 10,11-dihydro-LTB4 [endoplasmic reticulum] + ATP [endoplasmic reticulum] + CoA [endoplasmic reticulum] | several | - | ACSL3 | -
(No4) | 0.00023148 prot_Q5FVE4 [extracellular] + pmet_HMR_1265 [endoplasmic reticulum] => 10,11-dihydro-LTB4 [endoplasmic reticulum] + ATP [endoplasmic reticulum] + CoA [endoplasmic reticulum] | several | - | ACSBG2 | -
(No5) | 0.00023148 prot_O14975 [extracellular] + pmet_HMR_1265 [endoplasmic reticulum] => 10,11-dihydro-LTB4 [endoplasmic reticulum] + ATP [endoplasmic reticulum] + CoA [endoplasmic reticulum] | several | - | SLC27A2 | -
(No6) | 0.00023148 prot_P33121 [extracellular] + pmet_HMR_1265 [endoplasmic reticulum] => 10,11-dihydro-LTB4 [endoplasmic reticulum] + ATP [endoplasmic reticulum] + CoA [endoplasmic reticulum] | several | - | ACSL1 | -
(No7) | 0.00023148 prot_Q9UKU0 [extracellular] + pmet_HMR_1265 [endoplasmic reticulum] => 10,11-dihydro-LTB4 [endoplasmic reticulum] + ATP [endoplasmic reticulum] + CoA [endoplasmic reticulum] | several | - | ACSL6 | -
(No8) | 0.00023148 prot_Q9ULC5 [extracellular] + pmet_HMR_1265 [endoplasmic reticulum] => 10,11-dihydro-LTB4 [endoplasmic reticulum] + ATP [endoplasmic reticulum] + CoA [endoplasmic reticulum] | several | - | ACSL5 | -
(No9) | 0.00023148 prot_A0A087WXM9 [extracellular] + pmet_HMR_1265 [endoplasmic reticulum] => 10,11-dihydro-LTB4 [endoplasmic reticulum] + ATP [endoplasmic reticulum] + CoA [endoplasmic reticulum] | several | - | MEIKIN | -
(arm) | 18-COOH-(15E)-dinor-LTE4-CoA + NADP+ => pmet_HMR_1297 | peroxisome | - | DECR1 or DECR2 | -
(No1) | 6.4094e-05 prot_Q16698 [extracellular] + pmet_HMR_1297 [peroxisome] => 18-COOH-(16E)-dinor-LTE5-CoA [peroxisome] + H+ [peroxisome] + NADPH [peroxisome] | several | - | DECR1 | -
(reversible) (arm) | 18-COOH-(16E)-dinor-LTE5-CoA + H+ + NADPH => pmet_HMR_1297_REV | peroxisome | - | DECR1 or DECR2 | -
(reversible) (No1) | 2.924e-05 prot_Q16698 [extracellular] + pmet_HMR_1297_REV [peroxisome] => 18-COOH-(15E)-dinor-LTE4-CoA [peroxisome] + NADP+ [peroxisome] | several | - | DECR1 | -
(reversible) (arm) | 18-COOH-(15E)-dinor-LTE4-CoA => pmet_HMR_1298_REV | peroxisome | - | HADHA or EHHADH or ECI1 or ECI2 | -
(reversible) (No1) | 2.3837e-06 prot_P40939 [extracellular] + pmet_HMR_1298_REV [peroxisome] => 16e-18-oxo-18-CoA-dinor-LTE4 [peroxisome] | several | - | HADHA | -
(arm) | 16e-18-oxo-18-CoA-dinor-LTE4 => pmet_HMR_1298 | peroxisome | - | HADHA or EHHADH or ECI1 or ECI2 | -
(No1) | 2.3837e-06 prot_P40939 [extracellular] + pmet_HMR_1298 [peroxisome] => 18-COOH-(15E)-dinor-LTE4-CoA [peroxisome] | several | - | HADHA | -
(No2) | 1.5288e-07 prot_Q08426 [extracellular] + pmet_HMR_1298 [peroxisome] => 18-COOH-(15E)-dinor-LTE4-CoA [peroxisome] | several | - | EHHADH | -
(No3) | 1.0175e-05 prot_P42126 [extracellular] + pmet_HMR_1298 [peroxisome] => 18-COOH-(15E)-dinor-LTE4-CoA [peroxisome] | several | - | ECI1 | -
(No4) | 1.0175e-05 prot_O75521 [extracellular] + pmet_HMR_1298 [peroxisome] => 18-COOH-(15E)-dinor-LTE4-CoA [peroxisome] | several | - | ECI2 | -
(arm) | 16e-18-oxo-18-CoA-dinor-LTE4 + H2O => pmet_HMR_1299 | peroxisome | - | HADHA or EHHADH or ECI1 or ECI2 | -
(No1) | 2.3837e-06 prot_P40939 [extracellular] + pmet_HMR_1299 [peroxisome] => 16(S)-hydroxy-18-oxo-18-CoA-LTE4 [peroxisome] | several | - | HADHA | -
(arm) | 16(S)-hydroxy-18-oxo-18-CoA-LTE4 + NAD+ => pmet_HMR_1300 | peroxisome | - | ACAA1 or EHHADH or HSD17B4 | -
(No1) | 1.8769e-05 prot_P09110 [extracellular] + pmet_HMR_1300 [peroxisome] => 16,18-oxo-18-CoA-dinor-LTE4 [peroxisome] + H+ [peroxisome] + NADH [peroxisome] | several | - | ACAA1 | -
(No2) | 1.5288e-07 prot_Q08426 [extracellular] + pmet_HMR_1300 [peroxisome] => 16,18-oxo-18-CoA-dinor-LTE4 [peroxisome] + H+ [peroxisome] + NADH [peroxisome] | several | - | EHHADH | -
(No3) | 1.4172e-06 prot_P51659 [extracellular] + pmet_HMR_1300 [peroxisome] => 16,18-oxo-18-CoA-dinor-LTE4 [peroxisome] + H+ [peroxisome] + NADH [peroxisome] | several | - | HSD17B4 | -
(No2) | 1.5288e-07 prot_Q08426 [extracellular] + pmet_HMR_1299 [peroxisome] => 16(S)-hydroxy-18-oxo-18-CoA-LTE4 [peroxisome] | several | - | EHHADH | -
(No3) | 1.0175e-05 prot_P42126 [extracellular] + pmet_HMR_1299 [peroxisome] => 16(S)-hydroxy-18-oxo-18-CoA-LTE4 [peroxisome] | several | - | ECI1 | -
(No4) | 1.0175e-05 prot_O75521 [extracellular] + pmet_HMR_1299 [peroxisome] => 16(S)-hydroxy-18-oxo-18-CoA-LTE4 [peroxisome] | several | - | ECI2 | -
(arm) | 16e-18-oxo-18-CoA-dinor-LTE4 + CoA => pmet_HMR_1301 | peroxisome | - | ACAA1 or MYO5B | -
(No1) | 1.8769e-05 prot_P09110 [extracellular] + pmet_HMR_1301 [peroxisome] => acetyl-CoA [peroxisome] + 5 H+ [peroxisome] + omega-COOH-tetranor-LTE3-CoA [peroxisome] | several | - | ACAA1 | -
(arm) | 5 H+ + O2 + omega-COOH-tetranor-LTE3-CoA => pmet_HMR_1303 | peroxisome | - | ACOX3 or ACOX1 | -
(No1) | 12.8601 prot_O15254 [extracellular] + pmet_HMR_1303 [peroxisome] => (13E)-tetranor-16-oxo-16-CoA-LTE4 [peroxisome] + H2O2 [peroxisome] | several | - | ACOX3 | -
(arm) | (13E)-tetranor-16-oxo-16-CoA-LTE4 + H2O => pmet_HMR_1304 | peroxisome | - | ACOT7 or ACOT2 or BAAT or ACOT4 or ACOT1 or ACOT6 | -
(No1) | 8.4175e-07 prot_O00154 [extracellular] + pmet_HMR_1304 [peroxisome] => (13E)-tetranor-16-carboxy-LTE4 [peroxisome] + CoA [peroxisome] + H+ [peroxisome] | several | - | ACOT7 | -
(No2) | 8.4175e-07 prot_P49753 [extracellular] + pmet_HMR_1304 [peroxisome] => (13E)-tetranor-16-carboxy-LTE4 [peroxisome] + CoA [peroxisome] + H+ [peroxisome] | several | - | ACOT2 | -
(No3) | 8.4175e-07 prot_Q14032 [extracellular] + pmet_HMR_1304 [peroxisome] => (13E)-tetranor-16-carboxy-LTE4 [peroxisome] + CoA [peroxisome] + H+ [peroxisome] | several | - | BAAT | -
(No4) | 8.4175e-07 prot_Q8N9L9 [extracellular] + pmet_HMR_1304 [peroxisome] => (13E)-tetranor-16-carboxy-LTE4 [peroxisome] + CoA [peroxisome] + H+ [peroxisome] | several | - | ACOT4 | -
(No5) | 8.4175e-07 prot_Q86TX2 [extracellular] + pmet_HMR_1304 [peroxisome] => (13E)-tetranor-16-carboxy-LTE4 [peroxisome] + CoA [peroxisome] + H+ [peroxisome] | several | - | ACOT1 | -
(No6) | 1.5964e-07 prot_Q3I5F7 [extracellular] + pmet_HMR_1304 [peroxisome] => (13E)-tetranor-16-carboxy-LTE4 [peroxisome] + CoA [peroxisome] + H+ [peroxisome] | several | - | ACOT6 | -
(No2) | 12.8601 prot_Q15067 [extracellular] + pmet_HMR_1303 [peroxisome] => (13E)-tetranor-16-oxo-16-CoA-LTE4 [peroxisome] + H2O2 [peroxisome] | several | - | ACOX1 | -
(No2) | 1.8769e-05 prot_Q9ULV0 [extracellular] + pmet_HMR_1301 [peroxisome] => acetyl-CoA [peroxisome] + 5 H+ [peroxisome] + omega-COOH-tetranor-LTE3-CoA [peroxisome] | several | - | MYO5B | -
(reversible) (No2) | 1.5288e-07 prot_Q08426 [extracellular] + pmet_HMR_1298_REV [peroxisome] => 16e-18-oxo-18-CoA-dinor-LTE4 [peroxisome] | several | - | EHHADH | -
(reversible) (No3) | 1.0175e-05 prot_P42126 [extracellular] + pmet_HMR_1298_REV [peroxisome] => 16e-18-oxo-18-CoA-dinor-LTE4 [peroxisome] | several | - | ECI1 | -
(reversible) (No4) | 1.0175e-05 prot_O75521 [extracellular] + pmet_HMR_1298_REV [peroxisome] => 16e-18-oxo-18-CoA-dinor-LTE4 [peroxisome] | several | - | ECI2 | -
(reversible) (No2) | 2.924e-05 prot_Q9NUI1 [extracellular] + pmet_HMR_1297_REV [peroxisome] => 18-COOH-(15E)-dinor-LTE4-CoA [peroxisome] + NADP+ [peroxisome] | several | - | DECR2 | -
(No2) | 6.4094e-05 prot_Q9NUI1 [extracellular] + pmet_HMR_1297 [peroxisome] => 18-COOH-(16E)-dinor-LTE5-CoA [peroxisome] + H+ [peroxisome] + NADPH [peroxisome] | several | - | DECR2 | -
(reversible) (No51) | 7.215e-06 prot_Q86VE3 [extracellular] + pmet_HMR_1088_REV [cytosol] => CoA [cytosol] + H+ [cytosol] + N-acetyl-LTE4 [cytosol] | several | - | SATL1 | -
(reversible) (No52) | 7.215e-06 prot_Q8IUH5 [extracellular] + pmet_HMR_1088_REV [cytosol] => CoA [cytosol] + H+ [cytosol] + N-acetyl-LTE4 [cytosol] | several | - | ZDHHC17 | -
(reversible) (No53) | 7.215e-06 prot_Q9Y397 [extracellular] + pmet_HMR_1088_REV [cytosol] => CoA [cytosol] + H+ [cytosol] + N-acetyl-LTE4 [cytosol] | several | - | ZDHHC9 | -
(reversible) (No54) | 7.215e-06 prot_Q9H8X9 [extracellular] + pmet_HMR_1088_REV [cytosol] => CoA [cytosol] + H+ [cytosol] + N-acetyl-LTE4 [cytosol] | several | - | ZDHHC11 | -
(reversible) (No55) | 7.215e-06 prot_Q5SZD4 [extracellular] + pmet_HMR_1088_REV [cytosol] => CoA [cytosol] + H+ [cytosol] + N-acetyl-LTE4 [cytosol] | several | - | GLYATL3 | -
(reversible) (No56) | 7.215e-06 prot_Q9NUE0 [extracellular] + pmet_HMR_1088_REV [cytosol] => CoA [cytosol] + H+ [cytosol] + N-acetyl-LTE4 [cytosol] | several | - | ZDHHC18 | -
(reversible) (No57) | 7.215e-06 prot_P0C7U3 [extracellular] + pmet_HMR_1088_REV [cytosol] => CoA [cytosol] + H+ [cytosol] + N-acetyl-LTE4 [cytosol] | several | - | ZDHHC11B | -
(reversible) (No58) | 7.215e-06 prot_Q93015 [extracellular] + pmet_HMR_1088_REV [cytosol] => CoA [cytosol] + H+ [cytosol] + N-acetyl-LTE4 [cytosol] | several | - | NAA80 | -
(reversible) (No51) | 7.215e-06 prot_Q86VE3 [extracellular] + pmet_HMR_1091_REV [nucleus] => CoA [nucleus] + H+ [nucleus] + N-acetyl-LTE4 [nucleus] | several | - | SATL1 | -
(reversible) (No52) | 7.215e-06 prot_Q8IUH5 [extracellular] + pmet_HMR_1091_REV [nucleus] => CoA [nucleus] + H+ [nucleus] + N-acetyl-LTE4 [nucleus] | several | - | ZDHHC17 | -
(reversible) (No53) | 7.215e-06 prot_Q9Y397 [extracellular] + pmet_HMR_1091_REV [nucleus] => CoA [nucleus] + H+ [nucleus] + N-acetyl-LTE4 [nucleus] | several | - | ZDHHC9 | -
(reversible) (No54) | 7.215e-06 prot_Q9H8X9 [extracellular] + pmet_HMR_1091_REV [nucleus] => CoA [nucleus] + H+ [nucleus] + N-acetyl-LTE4 [nucleus] | several | - | ZDHHC11 | -
(reversible) (No55) | 7.215e-06 prot_Q5SZD4 [extracellular] + pmet_HMR_1091_REV [nucleus] => CoA [nucleus] + H+ [nucleus] + N-acetyl-LTE4 [nucleus] | several | - | GLYATL3 | -
(reversible) (No56) | 7.215e-06 prot_Q9NUE0 [extracellular] + pmet_HMR_1091_REV [nucleus] => CoA [nucleus] + H+ [nucleus] + N-acetyl-LTE4 [nucleus] | several | - | ZDHHC18 | -
(reversible) (No57) | 7.215e-06 prot_P0C7U3 [extracellular] + pmet_HMR_1091_REV [nucleus] => CoA [nucleus] + H+ [nucleus] + N-acetyl-LTE4 [nucleus] | several | - | ZDHHC11B | -
(reversible) (No58) | 7.215e-06 prot_Q93015 [extracellular] + pmet_HMR_1091_REV [nucleus] => CoA [nucleus] + H+ [nucleus] + N-acetyl-LTE4 [nucleus] | several | - | NAA80 | -